Pathway: Metabolic pathways - Arthrobacter zhaoxinii (part 2 of 6)
KEGG pathway azx01100
Organism: Arthrobacter zhaoxinii (Prokaryotes > Bacteria > Actinomycetota > Arthrobacter)
Projected from a reference pathway through KEGG orthologs, so not all of it need apply to this organism.

UDP-MurNAc biosynthesis, Fru-6P => UDP-MurNAc (module M00995, complete in this genome):
6. UDP-N-acetyl-3-(1-carboxyvinyl)-D-glucosamine <=> UDP-N-acetylmuramate. UDP-N-acetylmuramate + NAD+ <=> UDP-N-acetyl-3-(1-carboxyvinyl)-D-glucosamine + NADH + H+ (R03191, EC 1.3.1.98). Catalysed by UDP-N-acetylmuramate dehydrogenase: N2K95_12925. Alternatively: UDP-N-acetylmuramate + NADP+ <=> UDP-N-acetyl-3-(1-carboxyvinyl)-D-glucosamine + NADPH + H+ (R03192, EC 1.3.1.98). Catalysed by UDP-N-acetylmuramate dehydrogenase: N2K95_12925.

Methylcitrate cycle (module M00982, complete in this genome):
1. Oxaloacetate + Propanoyl-CoA <=> 2-Methylcitrate. 2-Methylcitrate + CoA <=> Propanoyl-CoA + Oxaloacetate + H2O (R00931, EC 2.3.3.5). Catalysed by 2-methylcitrate synthase: N2K95_05980.
2. 2-Methylcitrate <=> 2-Methyl-trans-aconitate. Reaction R11263. No gene is listed for this step.
3. 2-Methyl-trans-aconitate <=> (Z)-But-2-ene-1,2,3-tricarboxylate. Reaction R11264. No gene is listed for this step.
* Alternative to steps 2-3: 2-Methylcitrate <=> (Z)-But-2-ene-1,2,3-tricarboxylate. 2-Methylcitrate <=> (Z)-But-2-ene-1,2,3-tricarboxylate + H2O (R04424, EC 4.2.1.79). Catalysed by 2-methylcitrate dehydratase: N2K95_05990.
4. (Z)-But-2-ene-1,2,3-tricarboxylate <=> (2S,3R)-3-Hydroxybutane-1,2,3-tricarboxylate. (2S,3R)-3-Hydroxybutane-1,2,3-tricarboxylate <=> (Z)-But-2-ene-1,2,3-tricarboxylate + H2O (R04425, EC 4.2.1.99). Catalysed by aconitate hydratase A / 2-methylisocitrate dehydratase: acnA.
5. (2S,3R)-3-Hydroxybutane-1,2,3-tricarboxylate <=> Succinate. (2S,3R)-3-Hydroxybutane-1,2,3-tricarboxylate <=> Pyruvate + Succinate (R00409, EC 4.1.3.30). Catalysed by isocitrate/methylisocitrate lyase: aceA (N2K95_01720); methylisocitrate lyase: prpB (N2K95_05985).
6. Succinate <=> Fumarate. Reaction R02164 (sdhA, N2K95_04195, sdhC, N2K95_04205), as in step 8 of module M00009.
7. Fumarate <=> (S)-Malate. Reaction R01082 (N2K95_04425), as in step 9 of module M00009.
8. (S)-Malate <=> Oxaloacetate. Reaction R00361 (N2K95_10840), as in step 10 of module M00009.

Ornithine biosynthesis, glutamate => ornithine (module M00028, complete in this genome):
1. L-Glutamate <=> N-Acetyl-L-glutamate. Acetyl-CoA + L-Glutamate <=> CoA + N-Acetyl-L-glutamate (R00259, EC 2.3.1.1). Catalysed by amino-acid N-acetyltransferase: N2K95_00515; glutamate N-acetyltransferase / amino-acid N-acetyltransferase: argJ (N2K95_05845).
2. N-Acetyl-L-glutamate <=> N-Acetyl-L-glutamate 5-phosphate. ATP + N-Acetyl-L-glutamate <=> ADP + N-Acetyl-L-glutamate 5-phosphate (R02649, EC 2.7.2.8). Catalysed by acetylglutamate kinase: argB (N2K95_05850).
3. N-Acetyl-L-glutamate 5-phosphate <=> N-Acetyl-L-glutamate 5-semialdehyde. N-Acetyl-L-glutamate 5-semialdehyde + Orthophosphate + NADP+ <=> N-Acetyl-L-glutamate 5-phosphate + NADPH + H+ (R03443, EC 1.2.1.38). Catalysed by N-acetyl-gamma-glutamyl-phosphate reductase: argC (N2K95_05840).
4. N-Acetyl-L-glutamate 5-semialdehyde <=> N-Acetylornithine. N-Acetylornithine + 2-Oxoglutarate <=> N-Acetyl-L-glutamate 5-semialdehyde + L-Glutamate (R02283, EC 2.6.1.11). Catalysed by acetylornithine/N-succinyldiaminopimelate aminotransferase: N2K95_05855.
5. N-Acetylornithine <=> L-Ornithine. N-Acetylornithine + H2O <=> Acetate + L-Ornithine (R00669, EC 3.5.1.16). Catalysed by acetylornithine deacetylase: argE (N2K95_01370). Alternatively: N-Acetylornithine + L-Glutamate <=> L-Ornithine + N-Acetyl-L-glutamate (R02282, EC 2.3.1.35). Catalysed by glutamate N-acetyltransferase / amino-acid N-acetyltransferase: argJ.

Pyrimidine deoxyribonucleotide biosynthesis, UDP => dTTP (module M00938, complete in this genome):
1. UDP <=> dUDP. Reaction R02018 (nrdE, nrdF), as in step 7 of module M00053.
2. dUDP <=> dUTP. Reaction R02331 (ndk), as in step 8 of module M00053.
3. dUTP <=> dUMP. dUTP + H2O <=> dUMP + Diphosphate (R02100, EC 3.6.1.23). Catalysed by dUTP diphosphatase: dut (N2K95_06635).
4. dUMP <=> dTMP. dUMP + 5,10-Methylenetetrahydrofolate <=> Dihydrofolate + dTMP (R02101, EC 2.1.1.45). Catalysed by thymidylate synthase: N2K95_12905.
5. dTMP <=> dTDP. ATP + dTMP <=> ADP + dTDP (R02094, EC 2.7.4.9). Catalysed by dTMP kinase: tmk (N2K95_02400).
6. dTDP <=> dTTP. ATP + dTDP <=> ADP + dTTP (R02093, EC 2.7.4.6). Catalysed by nucleoside-diphosphate kinase: ndk.

Adenine ribonucleotide degradation, AMP => Urate (module M00958, complete in this genome):
1. AMP <=> IMP. Reaction R00181. No gene is listed for this step.
2. IMP <=> Inosine. IMP + H2O <=> Inosine + Orthophosphate (R01126, EC 3.1.3.5). Catalysed by 5'-nucleotidase: N2K95_00875.
3. From the substrate of step 1: AMP <=> Adenosine. AMP + H2O <=> Adenosine + Orthophosphate (R00183, EC 3.1.3.5). Catalysed by 5'-nucleotidase: N2K95_00875.
4. Adenosine <=> Inosine. Adenosine + H2O <=> Inosine + Ammonia (R01560, EC 3.5.4.4). Catalysed by adenosine deaminase: N2K95_04260; purine-nucleoside/S-methyl-5'-thioadenosine phosphorylase / adenosine deaminase: pgeF (N2K95_06260).
5. Inosine <=> Hypoxanthine. Inosine + Orthophosphate <=> Hypoxanthine + alpha-D-Ribose 1-phosphate (R01863, EC 2.4.2.1). Catalysed by purine-nucleoside phosphorylase: N2K95_04890; purine-nucleoside/S-methyl-5'-thioadenosine phosphorylase / adenosine deaminase: pgeF.
6. Hypoxanthine <=> Xanthine. Hypoxanthine + NAD+ + H2O <=> Xanthine + NADH + H+ (R01768, EC 1.17.1.4). Catalysed by xanthine dehydrogenase YagR molybdenum-binding subunit: N2K95_15575; xanthine dehydrogenase YagS FAD-binding subunit: N2K95_15570; xanthine dehydrogenase YagT iron-sulfur-binding subunit: N2K95_15565.
7. Xanthine <=> Urate. Xanthine + NAD+ + H2O <=> Urate + NADH + H+ (R02103, EC 1.17.1.4). Catalysed by xanthine dehydrogenase YagR molybdenum-binding subunit: N2K95_15575; xanthine dehydrogenase YagS FAD-binding subunit: N2K95_15570; xanthine dehydrogenase YagT iron-sulfur-binding subunit: N2K95_15565.

Guanine ribonucleotide biosynthesis, IMP => GDP,GTP (module M00050, complete in this genome):
1. IMP <=> Xanthosine 5'-phosphate. IMP + NAD+ + H2O <=> Xanthosine 5'-phosphate + NADH + H+ (R01130, EC 1.1.1.205). Catalysed by IMP dehydrogenase: N2K95_12365, guaB (N2K95_12370).
2. Xanthosine 5'-phosphate <=> GMP. ATP + Xanthosine 5'-phosphate + Ammonia <=> AMP + Diphosphate + GMP (R01230, EC 6.3.5.2). Catalysed by GMP synthase (glutamine-hydrolysing): N2K95_10360, guaA (N2K95_12340). Alternatively: ATP + Xanthosine 5'-phosphate + L-Glutamine + H2O <=> AMP + Diphosphate + GMP + L-Glutamate (R01231, EC 6.3.5.2). Catalysed by GMP synthase (glutamine-hydrolysing): N2K95_10360, guaA.
3. GMP <=> GDP. ATP + GMP <=> ADP + GDP (R00332, EC 2.7.4.8). Catalysed by guanylate kinase: gmk (N2K95_09150).
4. GDP <=> GTP. ATP + GDP <=> ADP + GTP (R00330, EC 2.7.4.6). Catalysed by nucleoside-diphosphate kinase: ndk.

Pyrimidine ribonucleotide biosynthesis, UMP => UDP/UTP,CDP/CTP (module M00052, complete in this genome):
1. UMP <=> UDP. ATP + UMP <=> ADP + UDP (R00158, EC 2.7.4.22). Catalysed by uridylate kinase: pyrH (N2K95_05280).
2. UDP <=> UTP. ATP + UDP <=> ADP + UTP (R00156, EC 2.7.4.6). Catalysed by nucleoside-diphosphate kinase: ndk.
3. UTP <=> CTP. ATP + UTP + Ammonia <=> ADP + Orthophosphate + CTP (R00571, EC 6.3.4.2). Catalysed by CTP synthase: N2K95_05960. Alternatively: ATP + UTP + L-Glutamine + H2O <=> ADP + Orthophosphate + CTP + L-Glutamate (R00573, EC 6.3.4.2). Catalysed by CTP synthase: N2K95_05960.
4. CTP <=> CDP. ATP + CDP <=> ADP + CTP (R00570, EC 2.7.4.6). Catalysed by nucleoside-diphosphate kinase: ndk.

Pantothenate biosynthesis, valine/L-aspartate => pantothenate (module M00119, complete in this genome):
1. L-Valine <=> 3-Methyl-2-oxobutanoic acid. Reaction R01214 (N2K95_10685), as in step 5 of module M00019.
2. 3-Methyl-2-oxobutanoic acid <=> 2-Dehydropantoate. 5,10-Methylenetetrahydrofolate + 3-Methyl-2-oxobutanoic acid + H2O <=> Tetrahydrofolate + 2-Dehydropantoate (R01226, EC 2.1.2.11). Catalysed by 3-methyl-2-oxobutanoate hydroxymethyltransferase: panB (N2K95_06325).
3. 2-Dehydropantoate <=> (R)-Pantoate. (R)-Pantoate + NADP+ <=> 2-Dehydropantoate + NADPH + H+ (R02472, EC 1.1.1.169). Catalysed by 2-dehydropantoate 2-reductase: N2K95_07275.
4. New starting compound: L-Aspartate <=> beta-Alanine. L-Aspartate <=> beta-Alanine + CO2 (R00489, EC 4.1.1.11, 4.1.1.15). Catalysed by aspartate 1-decarboxylase: N2K95_14000; glutamate decarboxylase: N2K95_08120.
5. (R)-Pantoate + beta-Alanine <=> Pantothenate. ATP + (R)-Pantoate + beta-Alanine <=> AMP + Diphosphate + Pantothenate (R02473, EC 6.3.2.1). Catalysed by pantoate--beta-alanine ligase: panC (N2K95_00490).

GABA (gamma-Aminobutyrate) shunt (module M00027, complete in this genome):
1. L-Glutamate <=> 4-Aminobutanoate. L-Glutamate <=> 4-Aminobutanoate + CO2 (R00261, EC 4.1.1.15). Catalysed by glutamate decarboxylase: N2K95_08120.
2. 4-Aminobutanoate <=> Succinate semialdehyde. 4-Aminobutanoate + 2-Oxoglutarate <=> Succinate semialdehyde + L-Glutamate (R01648, EC 2.6.1.19). Catalysed by 4-aminobutyrate aminotransferase / (S)-3-amino-2-methylpropionate transaminase / 5-aminovalerate transaminase: gabT (N2K95_13200).
3. Succinate semialdehyde <=> Succinate. Succinate semialdehyde + NAD+ + H2O <=> Succinate + NADH + H+ (R00713, EC 1.2.1.16). Catalysed by succinate-semialdehyde dehydrogenase / glutarate-semialdehyde dehydrogenase: N2K95_04545, N2K95_14475. Alternatively: Succinate semialdehyde + NADP+ + H2O <=> Succinate + NADPH + H+ (R00714, EC 1.2.1.16, 1.2.1.79). Catalysed by succinate-semialdehyde dehydrogenase / glutarate-semialdehyde dehydrogenase: N2K95_04545, N2K95_14475.

Methionine degradation (module M00035, complete in this genome):
1. L-Methionine <=> S-Adenosyl-L-methionine. Orthophosphate + Diphosphate + S-Adenosyl-L-methionine <=> ATP + L-Methionine + H2O (R00177, EC 2.5.1.6). Catalysed by S-adenosylmethionine synthetase: metK (N2K95_09135).
2. S-Adenosyl-L-methionine <=> S-Adenosyl-L-homocysteine. S-Adenosyl-L-methionine + DNA cytosine <=> S-Adenosyl-L-homocysteine + 5-Methylcytosine in DNA (R04858, EC 2.1.1.37). Catalysed by DNA (cytosine-5)-methyltransferase 1: N2K95_03425.
3. S-Adenosyl-L-homocysteine <=> L-Homocysteine. S-Adenosyl-L-homocysteine + H2O <=> Adenosine + L-Homocysteine (R00192, EC 3.13.2.1). Catalysed by adenosylhomocysteinase: ahcY (N2K95_04510).
4. L-Serine + L-Homocysteine <=> L-Cystathionine. L-Serine + L-Homocysteine <=> L-Cystathionine + H2O (R01290, EC 4.2.1.22). Catalysed by cystathionine beta-synthase: N2K95_13005.

Adenine ribonucleotide biosynthesis, IMP => ADP,ATP (module M00049, complete in this genome):
1. IMP <=> N6-(1,2-Dicarboxyethyl)-AMP. GTP + IMP + L-Aspartate <=> GDP + Orthophosphate + N6-(1,2-Dicarboxyethyl)-AMP (R01135, EC 6.3.4.4). Catalysed by adenylosuccinate synthase: N2K95_00915.
2. N6-(1,2-Dicarboxyethyl)-AMP <=> AMP. N6-(1,2-Dicarboxyethyl)-AMP <=> Fumarate + AMP (R01083, EC 4.3.2.2). Catalysed by adenylosuccinate lyase: purB.
3. AMP <=> ADP. ATP + AMP <=> 2 ADP (R00127, EC 2.7.4.3). Catalysed by adenylate kinase: N2K95_12560.
4. ADP <=> ATP. ATP + NDP <=> ADP + Nucleoside triphosphate (R00331, EC 2.7.4.6). Catalysed by nucleoside-diphosphate kinase: ndk.

C1-unit interconversion, prokaryotes (module M00140, complete in this genome):
1. Tetrahydrofolate <=> 5,10-Methylenetetrahydrofolate. 5,10-Methylenetetrahydrofolate + Glycine + H2O <=> Tetrahydrofolate + L-Serine (R00945, EC 2.1.2.1). Catalysed by glycine hydroxymethyltransferase: N2K95_04140, N2K95_15360.
2. 5,10-Methylenetetrahydrofolate <=> 5,10-Methenyltetrahydrofolate. 5,10-Methylenetetrahydrofolate + NADP+ <=> 5,10-Methenyltetrahydrofolate + NADPH (R01220, EC 1.5.1.5). Catalysed by methylenetetrahydrofolate dehydrogenase (NADP+) / methenyltetrahydrofolate cyclohydrolase: N2K95_04145.
3. 5,10-Methenyltetrahydrofolate <=> 10-Formyltetrahydrofolate. 5,10-Methenyltetrahydrofolate + H2O <=> 10-Formyltetrahydrofolate + H+ (R01655, EC 3.5.4.9). Catalysed by methylenetetrahydrofolate dehydrogenase (NADP+) / methenyltetrahydrofolate cyclohydrolase: N2K95_04145.
4. 10-Formyltetrahydrofolate <=> Tetrahydrofolate. Tetrahydrofolate + Formate + ATP <=> ADP + Orthophosphate + 10-Formyltetrahydrofolate (R00943, EC 6.3.4.3). Catalysed by formate--tetrahydrofolate ligase: N2K95_16130.

Formaldehyde assimilation, ribulose monophosphate pathway (module M00345, complete in this genome):
1. D-Ribulose 5-phosphate + Formaldehyde <=> D-arabino-Hex-3-ulose 6-phosphate (R05338, EC 4.1.2.43). Catalysed by 3-hexulose-6-phosphate synthase: hxlA (N2K95_01635).
2. D-arabino-Hex-3-ulose 6-phosphate <=> D-Fructose 6-phosphate (R05339, EC 5.3.1.27). Catalysed by 6-phospho-3-hexuloisomerase: hxlB (N2K95_01640).
3. D-Fructose 6-phosphate <=> D-Fructose 1,6-bisphosphate. Reaction R00756 (N2K95_12855), as in step 3 of module M00001.
4. D-Fructose 1,6-bisphosphate <=> D-Glyceraldehyde 3-phosphate. Reaction R01068 (N2K95_00850, fbaA), as in step 4 of module M00001.

UDP-Glc biosynthesis, Glc => UDP-Glc (module M00549, complete in this genome):
1. alpha-D-Glucose <=> alpha-D-Glucose 6-phosphate. Reaction R01786 (N2K95_01555, N2K95_06135), as in step 1 of module M00001. Alternatively: Reaction R02189 (N2K95_06310), as in step 1 of module M00001.
2. alpha-D-Glucose 6-phosphate <=> D-Glucose 1-phosphate. D-Glucose 1-phosphate <=> alpha-D-Glucose 6-phosphate (R00959, EC 5.4.2.2). Catalysed by phosphoglucomutase: pgm (N2K95_00350).
3. D-Glucose 1-phosphate <=> UDP-glucose. UTP + D-Glucose 1-phosphate <=> Diphosphate + UDP-glucose (R00289, EC 2.7.7.9). Catalysed by UTP--glucose-1-phosphate uridylyltransferase: galU (N2K95_12315).

Glycine cleavage system (module M00621, complete in this genome):
1. Glycine + Lipoylprotein <=> [Protein]-S8-aminomethyldihydrolipoyllysine + CO2 (R03425, EC 1.4.4.2). Catalysed by glycine cleavage system P protein (glycine dehydrogenase): gcvP (N2K95_15375).
2. [Protein]-S8-aminomethyldihydrolipoyllysine + Tetrahydrofolate <=> Dihydrolipoylprotein + 5,10-Methylenetetrahydrofolate + Ammonia (R04125, EC 2.1.2.10). Catalysed by glycine cleavage system T protein (aminomethyltransferase): gcvT (N2K95_15370).
3. Dihydrolipoylprotein <=> Lipoylprotein. Dihydrolipoylprotein + NAD+ <=> Lipoylprotein + NADH + H+ (R03815, EC 1.8.1.4). Catalysed by dihydrolipoyl dehydrogenase: lpdA.
4. From the substrate of step 2: Glycine + Tetrahydrofolate <=> Ammonia + 5,10-Methylenetetrahydrofolate. Glycine + Tetrahydrofolate + NAD+ <=> 5,10-Methylenetetrahydrofolate + Ammonia + CO2 + NADH + H+ (R01221, EC 1.4.1.27). Catalysed by glycine cleavage system P protein (glycine dehydrogenase): gcvP; dihydrolipoyl dehydrogenase: lpdA; glycine cleavage system T protein (aminomethyltransferase): gcvT; glycine cleavage system H protein: gcvH (N2K95_15365).

Galactose degradation, Leloir pathway, galactose => alpha-D-glucose-1P (module M00632, complete in this genome):
1. D-Galactose <=> alpha-D-Galactose (R10619, EC 5.1.3.3). Catalysed by aldose 1-epimerase: N2K95_04345.
2. alpha-D-Galactose <=> alpha-D-Galactose 1-phosphate. ATP + alpha-D-Galactose <=> ADP + alpha-D-Galactose 1-phosphate (R01092, EC 2.7.1.6). Catalysed by galactokinase: galK (N2K95_02160).
3. alpha-D-Galactose 1-phosphate + UDP-glucose <=> UDP-alpha-D-galactose + D-Glucose 1-phosphate. UDP-glucose + alpha-D-Galactose 1-phosphate <=> D-Glucose 1-phosphate + UDP-alpha-D-galactose (R00955, EC 2.7.7.12). Catalysed by UDPglucose--hexose-1-phosphate uridylyltransferase: galT (N2K95_02155).
4. UDP-alpha-D-galactose <=> UDP-glucose. UDP-glucose <=> UDP-alpha-D-galactose (R00291, EC 5.1.3.2). Catalysed by UDP-glucose 4-epimerase: N2K95_09055, galE (N2K95_12080).

Leucine biosynthesis, 2-oxoisovalerate => 2-oxoisocaproate (module M00432, complete in this genome):
1. 3-Methyl-2-oxobutanoic acid + Acetyl-CoA <=> alpha-Isopropylmalate. alpha-Isopropylmalate + CoA <=> Acetyl-CoA + 3-Methyl-2-oxobutanoic acid + H2O (R01213, EC 2.3.3.13). Catalysed by 2-isopropylmalate synthase: leuA (N2K95_08925).
2. alpha-Isopropylmalate => (2R,3S)-3-Isopropylmalate. alpha-Isopropylmalate <=> 2-Isopropylmaleate + H2O (R03968, EC 4.2.1.33). Catalysed by 3-isopropylmalate/(R)-2-methylmalate dehydratase large subunit: leuC (N2K95_10610); 3-isopropylmalate/(R)-2-methylmalate dehydratase small subunit: leuD (N2K95_10605). Then: (2R,3S)-3-Isopropylmalate <=> 2-Isopropylmaleate + H2O (R04001, EC 4.2.1.33). Catalysed by 3-isopropylmalate/(R)-2-methylmalate dehydratase large subunit: leuC; 3-isopropylmalate/(R)-2-methylmalate dehydratase small subunit: leuD.
3. (2R,3S)-3-Isopropylmalate <=> 4-Methyl-2-oxopentanoate. (2R,3S)-3-Isopropylmalate + NAD+ <=> (2S)-2-Isopropyl-3-oxosuccinate + NADH + H+ (R04426, EC 1.1.1.85). Catalysed by 3-isopropylmalate dehydrogenase: N2K95_10690. Then: 4-Methyl-2-oxopentanoate + CO2 <=> (2S)-2-Isopropyl-3-oxosuccinate (R01652). Non-enzymatic.

dTDP-L-Rha biosynthesis, Glc-1P => dTDP-L-Rha (module M00793, complete in this genome):
1. D-Glucose 1-phosphate <=> dTDP-glucose. dTTP + D-Glucose 1-phosphate <=> Diphosphate + dTDP-glucose (R02328, EC 2.7.7.24). Catalysed by glucose-1-phosphate thymidylyltransferase: rfbA (N2K95_11510).
2. dTDP-glucose <=> dTDP-4-oxo-6-deoxy-D-glucose. dTDP-glucose <=> dTDP-4-oxo-6-deoxy-D-glucose + H2O (R06513, EC 4.2.1.46). Catalysed by dTDP-glucose 4,6-dehydratase: rfbB (N2K95_11515).
3. dTDP-4-oxo-6-deoxy-D-glucose <=> dTDP-4-dehydro-beta-L-rhamnose (R06514, EC 5.1.3.13). Catalysed by dTDP-4-dehydrorhamnose 3,5-epimerase/reductase: N2K95_11520.
4. dTDP-4-dehydro-beta-L-rhamnose <=> dTDP-L-rhamnose. dTDP-L-rhamnose + NADP+ <=> dTDP-4-dehydro-beta-L-rhamnose + NADPH + H+ (R02777, EC 1.1.1.133). Catalysed by dTDP-4-dehydrorhamnose 3,5-epimerase/reductase: N2K95_11520.

Lipoic acid biosynthesis, plants and bacteria, octanoyl-ACP => dihydrolipoyl-E2/H (module M00881, complete in this genome):
1. Octanoyl-[acp] <=> [Lipoyl-carrier protein E2]-N6-octanoyl-L-lysine. Octanoyl-[acp] + Lipoyl-carrier protein E2 <=> [Lipoyl-carrier protein E2]-N6-octanoyl-L-lysine + Acyl-carrier protein (R12427, EC 2.3.1.181). Catalysed by lipoyl(octanoyl) transferase: lipB (N2K95_06410).
2. [Lipoyl-carrier protein E2]-N6-octanoyl-L-lysine <=> Enzyme N6-(dihydrolipoyl)lysine. [Lipoyl-carrier protein E2]-N6-octanoyl-L-lysine + [Fe-S] cluster scaffold protein carrying a [4Fe-4S]2+ cluster + 2 S-Adenosyl-L-methionine + 2 Reduced [2Fe-2S] ferredoxin + 8 H+ <=> Enzyme N6-(dihydrolipoyl)lysine + [Fe-S] cluster scaffold protein + 2 Hydrogen sulfide + 4 Fe2+ + 2 L-Methionine + 2 5'-Deoxyadenosine + 2 Oxidized [2Fe-2S] ferredoxin (R12423, EC 2.8.1.8). Catalysed by lipoyl synthase: lipA (N2K95_06405).
3. From the substrate of step 1: Octanoyl-[acp] <=> [Glycine cleavage system H]-N6-octanoyl-L-lysine. Octanoyl-[acp] + Glycine cleavage system H <=> [Glycine cleavage system H]-N6-octanoyl-L-lysine + Acyl-carrier protein (R12428, EC 2.3.1.181). Catalysed by lipoyl(octanoyl) transferase: lipB.
4. [Glycine cleavage system H]-N6-octanoyl-L-lysine <=> Dihydrolipoylprotein. [Glycine cleavage system H]-N6-octanoyl-L-lysine + [Fe-S] cluster scaffold protein carrying a [4Fe-4S]2+ cluster + 2 S-Adenosyl-L-methionine + 2 Reduced [2Fe-2S] ferredoxin + 8 H+ <=> Dihydrolipoylprotein + [Fe-S] cluster scaffold protein + 2 Hydrogen sulfide + 4 Fe2+ + 2 L-Methionine + 2 5'-Deoxyadenosine + 2 Oxidized [2Fe-2S] ferredoxin (R12424, EC 2.8.1.8). Catalysed by lipoyl synthase: lipA.

Serine biosynthesis, glycerate-3P => serine (module M00020, complete in this genome):
1. 3-Phospho-D-glycerate <=> 3-Phosphonooxypyruvate. 3-Phospho-D-glycerate + NAD+ <=> 3-Phosphonooxypyruvate + NADH + H+ (R01513, EC 1.1.1.95). Catalysed by D-3-phosphoglycerate dehydrogenase / 2-oxoglutarate reductase: serA (N2K95_10730).
2. 3-Phosphonooxypyruvate <=> O-Phospho-L-serine. O-Phospho-L-serine + 2-Oxoglutarate <=> 3-Phosphonooxypyruvate + L-Glutamate (R04173, EC 2.6.1.52). Catalysed by phosphoserine aminotransferase: serC (N2K95_02865).
3. O-Phospho-L-serine <=> L-Serine. O-Phospho-L-serine + H2O <=> L-Serine + Orthophosphate (R00582, EC 3.1.3.3). Catalysed by phosphoserine phosphatase: serB (N2K95_08490).

C10-C20 isoprenoid biosynthesis, bacteria (module M00364, complete in this genome):
1. Dimethylallyl diphosphate + Isopentenyl diphosphate <=> Geranyl diphosphate. Dimethylallyl diphosphate + Isopentenyl diphosphate <=> Diphosphate + Geranyl diphosphate (R01658, EC 2.5.1.1). Catalysed by geranylgeranyl diphosphate synthase, type I: N2K95_06175; geranylgeranyl diphosphate synthase, type II: N2K95_06880, N2K95_13125.
2. Geranyl diphosphate + Isopentenyl diphosphate <=> trans,trans-Farnesyl diphosphate. Geranyl diphosphate + Isopentenyl diphosphate <=> Diphosphate + trans,trans-Farnesyl diphosphate (R02003, EC 2.5.1.10). Catalysed by geranylgeranyl diphosphate synthase, type I: N2K95_06175; geranylgeranyl diphosphate synthase, type II: N2K95_06880, N2K95_13125.
3. trans,trans-Farnesyl diphosphate + Isopentenyl diphosphate <=> Geranylgeranyl diphosphate. trans,trans-Farnesyl diphosphate + Isopentenyl diphosphate <=> Diphosphate + Geranylgeranyl diphosphate (R02061, EC 2.5.1.29). Catalysed by geranylgeranyl diphosphate synthase, type I: N2K95_06175; geranylgeranyl diphosphate synthase, type II: N2K95_06880, N2K95_13125.

Proline biosynthesis, glutamate => proline (module M00015, complete in this genome):
1. L-Glutamate <=> L-Glutamyl 5-phosphate. ATP + L-Glutamate <=> ADP + L-Glutamyl 5-phosphate (R00239, EC 2.7.2.11). Catalysed by glutamate 5-kinase: proB (N2K95_09845).
2. L-Glutamyl 5-phosphate <=> L-Glutamate 5-semialdehyde. L-Glutamate 5-semialdehyde + Orthophosphate + NADP+ <=> L-Glutamyl 5-phosphate + NADPH + H+ (R03313, EC 1.2.1.41). Catalysed by glutamate-5-semialdehyde dehydrogenase: N2K95_09840.
3. L-Glutamate 5-semialdehyde <=> (S)-1-Pyrroline-5-carboxylate. L-Glutamate 5-semialdehyde <=> (S)-1-Pyrroline-5-carboxylate + H2O (R03314). Non-enzymatic.
4. (S)-1-Pyrroline-5-carboxylate <=> L-Proline. L-Proline + NADP+ <=> (S)-1-Pyrroline-5-carboxylate + NADPH + H+ (R01251, EC 1.5.1.2). Catalysed by pyrroline-5-carboxylate reductase: proC (N2K95_13595).

Arginine biosynthesis, ornithine => arginine (module M00844, complete in this genome):
1. Carbamoyl phosphate + L-Ornithine <=> L-Citrulline. Carbamoyl phosphate + L-Ornithine <=> Orthophosphate + L-Citrulline (R01398, EC 2.1.3.3). Catalysed by ornithine carbamoyltransferase: argF (N2K95_05860).
2. L-Citrulline + L-Aspartate <=> N-(L-Arginino)succinate. ATP + L-Citrulline + L-Aspartate <=> AMP + Diphosphate + N-(L-Arginino)succinate (R01954, EC 6.3.4.5). Catalysed by argininosuccinate synthase: N2K95_05870.
3. N-(L-Arginino)succinate <=> L-Arginine + Fumarate. N-(L-Arginino)succinate <=> Fumarate + L-Arginine (R01086, EC 4.3.2.1). Catalysed by argininosuccinate lyase: argH (N2K95_05875).

GDP-Man biosynthesis, Fru-6P => GDP-Man (module M01000, complete in this genome):
1. D-Fructose 6-phosphate <=> D-Mannose 6-phosphate. D-Mannose 6-phosphate <=> D-Fructose 6-phosphate (R00772, EC 5.3.1.8). Catalysed by mannose-6-phosphate isomerase: manA (N2K95_04450), N2K95_07740.
2. D-Mannose 6-phosphate <=> D-Mannose 1-phosphate (R01818, EC 5.4.2.8). Catalysed by phosphomannomutase: N2K95_02045, N2K95_04885.
3. D-Mannose 1-phosphate <=> GDP-mannose. GTP + D-Mannose 1-phosphate <=> Diphosphate + GDP-mannose (R00885, EC 2.7.7.13). Catalysed by mannose-1-phosphate guanylyltransferase: N2K95_04215.

Cysteine biosynthesis, serine => cysteine (module M00021, complete in this genome):
1. L-Serine <=> O-Acetyl-L-serine. L-Serine + Acetyl-CoA <=> O-Acetyl-L-serine + CoA (R00586, EC 2.3.1.30). Catalysed by serine O-acetyltransferase: cysE (N2K95_10145).
2. O-Acetyl-L-serine + Hydrogen sulfide <=> L-Cysteine. O-Acetyl-L-serine + Hydrogen sulfide <=> L-Cysteine + Acetate (R00897, EC 2.5.1.47). Catalysed by cysteine synthase: cysK (N2K95_10140).

Phosphate acetyltransferase-acetate kinase pathway, acetyl-CoA => acetate (module M00579, complete in this genome):
1. Acetyl-CoA <=> Acetyl phosphate. Acetyl-CoA + Orthophosphate <=> CoA + Acetyl phosphate (R00230, EC 2.3.1.8). Catalysed by phosphate acetyltransferase: pta (N2K95_00710).
2. Acetyl phosphate <=> Acetate. ATP + Acetate <=> ADP + Acetyl phosphate (R00315, EC 2.7.2.1). Catalysed by acetate kinase: N2K95_00705.

Proline degradation, proline => glutamate (module M00970, complete in this genome):
1. L-Proline <=> (S)-1-Pyrroline-5-carboxylate. L-Proline + Quinone <=> (S)-1-Pyrroline-5-carboxylate + Hydroquinone (R01253, EC 1.5.5.2). Catalysed by RHH-type transcriptional regulator, proline utilization regulon repressor / proline dehydrogenase / delta 1-pyrroline-5-carboxylate dehydrogenase: N2K95_14405.
2. (S)-1-Pyrroline-5-carboxylate <=> L-Glutamate 5-semialdehyde. L-Glutamate 5-semialdehyde <=> (S)-1-Pyrroline-5-carboxylate + H2O (R03314). Non-enzymatic.
3. L-Glutamate 5-semialdehyde <=> L-Glutamate. L-Glutamate 5-semialdehyde + NADP+ + H2O <=> L-Glutamate + NADPH + H+ (R13148, EC 1.2.1.88). Catalysed by RHH-type transcriptional regulator, proline utilization regulon repressor / proline dehydrogenase / delta 1-pyrroline-5-carboxylate dehydrogenase: N2K95_14405.

GDP-L-Fuc biosynthesis, GDP-Man => GDP-L-Fuc (module M01016, complete in this genome):
1. GDP-mannose <=> GDP-4-dehydro-6-deoxy-D-mannose. GDP-mannose <=> GDP-4-dehydro-6-deoxy-D-mannose + H2O (R00888, EC 4.2.1.47). Catalysed by GDPmannose 4,6-dehydratase: gmd (N2K95_04750).
2. GDP-4-dehydro-6-deoxy-D-mannose <=> GDP-L-fucose. GDP-L-fucose + NADP+ <=> GDP-4-dehydro-6-deoxy-D-mannose + NADPH + H+ (R05692, EC 1.1.1.271). Catalysed by GDP-L-fucose synthase: N2K95_04755.

UDP-ManNAcA biosynthesis, UDP-GlcNAc => UDP-ManNAcA (module M01014, complete in this genome):
1. UDP-N-acetyl-alpha-D-glucosamine <=> UDP-N-acetyl-D-mannosamine (R00420, EC 5.1.3.14). Catalysed by UDP-N-acetylglucosamine 2-epimerase (non-hydrolysing): wecB (N2K95_10485).
2. UDP-N-acetyl-D-mannosamine <=> UDP-N-acetyl-D-mannosaminouronate. UDP-N-acetyl-D-mannosamine + 2 NAD+ + H2O <=> UDP-N-acetyl-D-mannosaminouronate + 2 NADH + 2 H+ (R03317, EC 1.1.1.336). Catalysed by UDP-N-acetyl-D-mannosaminuronic acid dehydrogenase: wecC (N2K95_10540).

beta-Oxidation (module M00087, partly present):
1. Palmitoyl-CoA <=> trans-Hexadec-2-enoyl-CoA. Palmitoyl-CoA + FAD <=> trans-Hexadec-2-enoyl-CoA + FADH2 (R01279, EC 1.3.3.6, 1.3.8.7). Catalysed by acyl-CoA oxidase: N2K95_08555; acyl-CoA dehydrogenase: N2K95_14205.
2. trans-Hexadec-2-enoyl-CoA <=> (S)-3-Hydroxyhexadecanoyl-CoA. (S)-3-Hydroxyhexadecanoyl-CoA <=> trans-Hexadec-2-enoyl-CoA + H2O (R04738, EC 4.2.1.17). Catalysed by enoyl-CoA hydratase: N2K95_11345.
3. (S)-3-Hydroxyhexadecanoyl-CoA <=> 3-Oxopalmitoyl-CoA. Reaction R04737. No gene is listed for this step.
4. 3-Oxopalmitoyl-CoA <=> Tetradecanoyl-CoA + Acetyl-CoA. Tetradecanoyl-CoA + Acetyl-CoA <=> CoA + 3-Oxopalmitoyl-CoA (R03991, EC 2.3.1.16). Catalysed by acetyl-CoA acyltransferase: N2K95_06920, N2K95_06710.
5. Tetradecanoyl-CoA <=> trans-Tetradec-2-enoyl-CoA. Tetradecanoyl-CoA + FAD <=> trans-Tetradec-2-enoyl-CoA + FADH2 (R03990, EC 1.3.3.6, 1.3.8.7). Catalysed by acyl-CoA oxidase: N2K95_08555; acyl-CoA dehydrogenase: N2K95_14205.
6. trans-Tetradec-2-enoyl-CoA <=> (S)-3-Hydroxytetradecanoyl-CoA. (S)-3-Hydroxytetradecanoyl-CoA <=> trans-Tetradec-2-enoyl-CoA + H2O (R04740, EC 4.2.1.17). Catalysed by enoyl-CoA hydratase: N2K95_11345.
7. (S)-3-Hydroxytetradecanoyl-CoA <=> 3-Oxotetradecanoyl-CoA. Reaction R04739. No gene is listed for this step.
8. 3-Oxotetradecanoyl-CoA <=> Lauroyl-CoA + Acetyl-CoA. Lauroyl-CoA + Acetyl-CoA <=> CoA + 3-Oxotetradecanoyl-CoA (R03858, EC 2.3.1.16). Catalysed by acetyl-CoA acyltransferase: N2K95_06920, N2K95_06710.
9. Lauroyl-CoA <=> 2-trans-Dodecenoyl-CoA. Lauroyl-CoA + FAD <=> 2-trans-Dodecenoyl-CoA + FADH2 (R03857, EC 1.3.3.6, 1.3.8.7). Catalysed by acyl-CoA oxidase: N2K95_08555; acyl-CoA dehydrogenase: N2K95_14205.
10. 2-trans-Dodecenoyl-CoA <=> (S)-3-Hydroxydodecanoyl-CoA. (S)-3-Hydroxydodecanoyl-CoA <=> 2-trans-Dodecenoyl-CoA + H2O (R04170, EC 4.2.1.17). Catalysed by enoyl-CoA hydratase: N2K95_11345.
11. (S)-3-Hydroxydodecanoyl-CoA <=> 3-Oxododecanoyl-CoA. Reaction R04741. No gene is listed for this step.
12. 3-Oxododecanoyl-CoA <=> Decanoyl-CoA + Acetyl-CoA. Decanoyl-CoA + Acetyl-CoA <=> CoA + 3-Oxododecanoyl-CoA (R04742, EC 2.3.1.16). Catalysed by acetyl-CoA acyltransferase: N2K95_06920, N2K95_06710.
13. Decanoyl-CoA <=> trans-Dec-2-enoyl-CoA. Decanoyl-CoA + FAD <=> trans-Dec-2-enoyl-CoA + FADH2 (R04754, EC 1.3.3.6, 1.3.8.7). Catalysed by acyl-CoA oxidase: N2K95_08555; acyl-CoA dehydrogenase: N2K95_14205.
14. trans-Dec-2-enoyl-CoA <=> (S)-Hydroxydecanoyl-CoA. (S)-Hydroxydecanoyl-CoA <=> trans-Dec-2-enoyl-CoA + H2O (R04744, EC 4.2.1.17). Catalysed by enoyl-CoA hydratase: N2K95_11345.
15. (S)-Hydroxydecanoyl-CoA <=> 3-Oxodecanoyl-CoA. Reaction R04743. No gene is listed for this step.
16. 3-Oxodecanoyl-CoA <=> Octanoyl-CoA + Acetyl-CoA. Octanoyl-CoA + Acetyl-CoA <=> CoA + 3-Oxodecanoyl-CoA (R03778, EC 2.3.1.16). Catalysed by acetyl-CoA acyltransferase: N2K95_06920, N2K95_06710.
17. Octanoyl-CoA <=> trans-Oct-2-enoyl-CoA. Octanoyl-CoA + FAD <=> trans-Oct-2-enoyl-CoA + FADH2 (R03777, EC 1.3.3.6, 1.3.8.7). Catalysed by acyl-CoA oxidase: N2K95_08555; acyl-CoA dehydrogenase: N2K95_14205.
18. trans-Oct-2-enoyl-CoA <=> (S)-3-Hydroxyoctanoyl-CoA. (S)-3-Hydroxyoctanoyl-CoA <=> trans-Oct-2-enoyl-CoA + H2O (R04746, EC 4.2.1.17). Catalysed by enoyl-CoA hydratase: N2K95_11345.
19. (S)-3-Hydroxyoctanoyl-CoA <=> 3-Oxooctanoyl-CoA. Reaction R04745. No gene is listed for this step.
20. 3-Oxooctanoyl-CoA <=> Hexanoyl-CoA + Acetyl-CoA. Hexanoyl-CoA + Acetyl-CoA <=> CoA + 3-Oxooctanoyl-CoA (R04747, EC 2.3.1.16). Catalysed by acetyl-CoA acyltransferase: N2K95_06920, N2K95_06710.
21. Hexanoyl-CoA <=> trans-Hex-2-enoyl-CoA. Hexanoyl-CoA + FAD <=> trans-Hex-2-enoyl-CoA + FADH2 (R04751, EC 1.3.3.6, 1.3.8.7). Catalysed by acyl-CoA oxidase: N2K95_08555; acyl-CoA dehydrogenase: N2K95_14205.
22. trans-Hex-2-enoyl-CoA <=> (S)-Hydroxyhexanoyl-CoA. (S)-Hydroxyhexanoyl-CoA <=> trans-Hex-2-enoyl-CoA + H2O (R04749, EC 4.2.1.17). Catalysed by enoyl-CoA hydratase: N2K95_11345.
23. (S)-Hydroxyhexanoyl-CoA <=> 3-Oxohexanoyl-CoA. Reaction R04748. No gene is listed for this step.
24. 3-Oxohexanoyl-CoA <=> Butanoyl-CoA + Acetyl-CoA. Acetyl-CoA + Butanoyl-CoA <=> CoA + 3-Oxohexanoyl-CoA (R01177, EC 2.3.1.16, 2.3.1.9). Catalysed by acetyl-CoA C-acetyltransferase: N2K95_06920, N2K95_08565, N2K95_12780; acetyl-CoA acyltransferase: N2K95_06920, N2K95_06710.
25. Butanoyl-CoA <=> Crotonoyl-CoA. Butanoyl-CoA + FAD <=> FADH2 + Crotonoyl-CoA (R01175, EC 1.3.3.6, 1.3.8.7). Catalysed by acyl-CoA oxidase: N2K95_08555; acyl-CoA dehydrogenase: N2K95_14205.
26. Crotonoyl-CoA <=> (S)-3-Hydroxybutanoyl-CoA. (S)-3-Hydroxybutanoyl-CoA <=> Crotonoyl-CoA + H2O (R03026, EC 4.2.1.17). Catalysed by enoyl-CoA hydratase: N2K95_11345.
27. (S)-3-Hydroxybutanoyl-CoA <=> Acetoacetyl-CoA. Reaction R01975. No gene is listed for this step.
28. Acetoacetyl-CoA <=> Acetyl-CoA. 2 Acetyl-CoA <=> CoA + Acetoacetyl-CoA (R00238, EC 2.3.1.16, 2.3.1.9). Catalysed by acetyl-CoA C-acetyltransferase: N2K95_06920, N2K95_08565, N2K95_12780; acetyl-CoA acyltransferase: N2K95_06920, N2K95_06710.

Tetrahydrofolate biosynthesis, GTP => THF (module M00126, partly present):
1. GTP <=> Formamidopyrimidine nucleoside triphosphate. GTP + H2O <=> Formamidopyrimidine nucleoside triphosphate (R00428, EC 3.5.4.16). Catalysed by GTP cyclohydrolase IA: folE (N2K95_00450).
2. Formamidopyrimidine nucleoside triphosphate <=> 2,5-Diaminopyrimidine nucleoside triphosphate. Formamidopyrimidine nucleoside triphosphate + H2O <=> 2,5-Diaminopyrimidine nucleoside triphosphate + Formate (R05046, EC 3.5.4.16). Catalysed by GTP cyclohydrolase IA: folE.
3. 2,5-Diaminopyrimidine nucleoside triphosphate <=> 2,5-Diamino-6-(5'-triphosphoryl-3',4'-trihydroxy-2'-oxopentyl)-amino-4-oxopyrimidine (R05048, EC 3.5.4.16). Catalysed by GTP cyclohydrolase IA: folE.
4. 2,5-Diamino-6-(5'-triphosphoryl-3',4'-trihydroxy-2'-oxopentyl)-amino-4-oxopyrimidine <=> 7,8-Dihydroneopterin 3'-triphosphate. 7,8-Dihydroneopterin 3'-triphosphate + H2O <=> 2,5-Diamino-6-(5'-triphosphoryl-3',4'-trihydroxy-2'-oxopentyl)-amino-4-oxopyrimidine (R04639, EC 3.5.4.16). Catalysed by GTP cyclohydrolase IA: folE.
5. 7,8-Dihydroneopterin 3'-triphosphate <=> Dihydroneopterin phosphate. Reaction R04638. No gene is listed for this step.
6. Dihydroneopterin phosphate <=> 7,8-Dihydroneopterin. Reaction R04621. No gene is listed for this step.
7. 7,8-Dihydroneopterin <=> 6-(Hydroxymethyl)-7,8-dihydropterin. 7,8-Dihydroneopterin <=> Glycolaldehyde + 6-(Hydroxymethyl)-7,8-dihydropterin (R03504, EC 4.1.2.25). Catalysed by 7,8-dihydroneopterin aldolase/epimerase/oxygenase: folB (N2K95_00460).
8. 6-(Hydroxymethyl)-7,8-dihydropterin <=> 6-Hydroxymethyl-7,8-dihydropterin diphosphate. ATP + 6-(Hydroxymethyl)-7,8-dihydropterin <=> AMP + 6-Hydroxymethyl-7,8-dihydropterin diphosphate (R03503, EC 2.7.6.3). Catalysed by 2-amino-4-hydroxy-6-hydroxymethyldihydropteridine diphosphokinase: folK (N2K95_00465).
9. From the product of step 7: 6-(Hydroxymethyl)-7,8-dihydropterin <=> Dihydropteroate. 6-(Hydroxymethyl)-7,8-dihydropterin + 4-Aminobenzoate <=> Dihydropteroate + H2O (R03066, EC 2.5.1.15). Catalysed by dihydropteroate synthase: folP (N2K95_00455).
10. From the product of step 8: 6-Hydroxymethyl-7,8-dihydropterin diphosphate <=> Dihydropteroate. 6-Hydroxymethyl-7,8-dihydropterin diphosphate + 4-Aminobenzoate <=> Diphosphate + Dihydropteroate (R03067, EC 2.5.1.15). Catalysed by dihydropteroate synthase: folP.
11. Dihydropteroate <=> Dihydrofolate. ATP + Dihydropteroate + L-Glutamate <=> ADP + Orthophosphate + Dihydrofolate (R02237, EC 6.3.2.12, 6.3.2.17). Catalysed by dihydrofolate synthase / folylpolyglutamate synthase: N2K95_09895.
12. Dihydrofolate <=> Tetrahydrofolate. Tetrahydrofolate + NAD+ <=> Dihydrofolate + NADH + H+ (R00936, EC 1.5.1.3). Catalysed by dihydrofolate reductase: N2K95_12910. Alternatively: Tetrahydrofolate + NADP+ <=> Dihydrofolate + NADPH + H+ (R00939, EC 1.5.1.3). Catalysed by dihydrofolate reductase: N2K95_12910.
